Cardiolipin Biosynthesis CL(i-13:0/i-16:0/a-15:0/i-14:0)[rac] (SMP0569453)

Organism: Bos taurus
Category: Metabolite Pathway / Metabolic
Propagated by homology from SMP0443649

Description:
Cardiolipin (CL) is an important component of the inner mitochondrial membrane where it constitutes about 20% of the total lipid composition. It is essential for the optimal function of numerous enzymes that are involved in mitochondrial energy metabolism (Wikipedia). Cardiolipin biosynthesis occurs mainly in the mitochondria, but there also exists an alternative synthesis route for CDP-diacylglycerol that takes place in the endoplasmic reticulum. This second route may supplement this pathway. All membrane-localized enzymes are coloured dark green in the image. First, dihydroxyacetone phosphate (or glycerone phosphate) from glycolysis is used by the cytosolic enzyme glycerol-3-phosphate dehydrogenase [NAD(+)] to synthesize sn-glycerol 3-phosphate. Second, the mitochondrial outer membrane enzyme glycerol-3-phosphate acyltransferase esterifies an acyl-group to the sn-1 position of sn-glycerol 3-phosphate to form 1-acyl-sn-glycerol 3-phosphate (lysophosphatidic acid or LPA). Third, the enzyme 1-acyl-sn-glycerol-3-phosphate acyltransferase converts LPA into phosphatidic acid (PA or 1,2-diacyl-sn-glycerol 3-phosphate) by esterifying an acyl-group to the sn-2 position of the glycerol backbone. PA is then transferred to the inner mitochondrial membrane to continue cardiolipin synthesis. Fourth, magnesium-dependent phosphatidate cytidylyltransferase catalyzes the conversion of PA into CDP-diacylglycerol. Fifth, CDP-diacylglycerol--glycerol-3-phosphate 3-phosphatidyltransferase synthesizes phosphatidylglycerophosphate (PGP). Sixth, phosphatidylglycerophosphatase and protein-tyrosine phosphatase dephosphorylates PGP to form phosphatidylglycerol (PG). Last, cardiolipin synthase catalyzes the synthesis of cardiolipin by transferring a phosphatidyl group from a second CDP-diacylglycerol to PG. It requires a divalent metal cation cofactor.

Proteins:
Glycerol-3-phosphate dehydrogenase [NAD(+)], cytoplasmic (GPD1, Q5EA88); Glycerol-3-phosphate dehydrogenase [NAD(+)], cytoplasmic (GPD1, Q2HJE6); Phosphatidate cytidylyltransferase 2 (CDS2, A0JNC1); CDP-diacylglycerol--glycerol-3-phosphate 3-phosphatidyltransferase, mitochondrial (PGS1, Q2KJ28); Glycerol-3-phosphate acyltransferase; 1-Acyl-sn-glycerol-3-phosphate acyltransferase epsilon; Phosphatidylglycerophosphatase and protein-tyrosine phosphatase 1; Cardiolipin synthase

Genes in the diagram:
GPAM, AGPAT4, PTPMT1, CRLS1

Metabolites:
CDP-DG(a-15:0/i-14:0); CDP-DG(i-13:0/i-16:0); Coenzyme A; Cytidine monophosphate; Cytidine triphosphate; Dihydroxyacetone phosphate; Glycerol 3-phosphate; Hydrogen Ion; Isohexadecanoyl-CoA; Isotridecanoyl-CoA; LysoPA(i-13:0/0:0); NAD; NADH; PA(i-13:0/i-16:0); PG(16:0/16:0); PGP(i-13:0/i-16:0); Phosphate; Pyrophosphate; Water

Reactions among these elements:
1. Dihydroxyacetone phosphate + NADH => Glycerol 3-phosphate + NAD; catalyst: Glycerol-3-phosphate dehydrogenase [NAD(+)], cytoplasmic (GPD1)
2. Isotridecanoyl-CoA + Glycerol 3-phosphate => Coenzyme A + LysoPA(i-13:0/0:0); catalyst: Glycerol-3-phosphate acyltransferase
3. LysoPA(i-13:0/0:0) + Isohexadecanoyl-CoA => PA(i-13:0/i-16:0) + Coenzyme A; catalyst: 1-Acyl-sn-glycerol-3-phosphate acyltransferase epsilon
4. Cytidine triphosphate + PA(i-13:0/i-16:0) => Pyrophosphate + CDP-DG(i-13:0/i-16:0); catalyst: Phosphatidate cytidylyltransferase 2
5. CDP-DG(i-13:0/i-16:0) + Glycerol 3-phosphate => PGP(i-13:0/i-16:0) + Cytidine monophosphate; catalyst: CDP-diacylglycerol--glycerol-3-phosphate 3-phosphatidyltransferase, mitochondrial

References:
PMID 16305752, PMID 16276094, PMID 19393038